AGORA2 Lactobacillus casei ATCC 334: Vitamin B12 metabolism
Organism: Lactobacillus casei ATCC 334
4 reactions and 2 genes.
Reactions are grouped by the subsystem they have in other AGORA2 strains.

- ATP + Cobinamide + H+ <=> Adenosyl cobinamide + triphosphate(5-) in the cytoplasm. Cobinamide adenyltransferase (EC 2.5.1.17), encoded by 321967.8.peg.2230. MetaNetX MNXR81868.
- ATP + Cob(I)alamin + H+ <=> Adenosylcobalamin + triphosphate(5-) in the cytoplasm. cob(I)alamin adenosyltransferase (EC 2.5.1.17), encoded by 321967.8.peg.2230. MetaNetX MNXR81874.
- 2 S-Adenosyl-L-methionine + Coproporphyrinogen III => 2 CO2 + 2 5-Deoxyadenosine + 2 L-methionine + Protoporphyrinogen IX in the cytoplasm. Oxygen Independent coproporphyrinogen-III oxidase (EC 1.3.99.22), encoded by 321967.8.peg.1533. MetaNetX MNXR1273.
- ATP + Cob(I)yrinate a,c diamide + H+ => Adenosyl cobyrinate diamide + triphosphate(5-) in the cytoplasm. cob(I)yrinic acid a,c-diamide adenosyltransferase (EC 2.5.1.17), encoded by 321967.8.peg.2230. MetaNetX MNXR82082.